Terpenoid backbone biosynthesis in Pseudomonas aeruginosa
Subsystem of Pseudomonas_aeruginosa_M37351_SEED_model (liaochen1988/Source_code_for_Pseudomonas_Metabolomics_Paper), a genome-scale metabolic model of Pseudomonas aeruginosa. It holds 13 reactions and 8 genes.
The model file names no subsystems; reactions are grouped by the subsystem or pathway that their identifiers have in BiGG, VMH, KEGG or MetaCyc, so a group may be only a fragment of its pathway.

- NADPH + H+ + 1-Hydroxy-2-methyl-2-butenyl 4-diphosphate => H2O + NADP + DMAPP in the cytosol_0. dimethyallyl diphosphate:NADP+ oxidoreductase (EC 1.17.1.2), encoded by fig|287.6623.peg.1150.
- Isopentenyldiphosphate + DMAPP => PPi + H+ + Geranyldiphosphate in the cytosol_0. Dimethylallyl-diphosphate:isopentenyl-diphosphate (EC 2.5.1.1), encoded by unknown genes and fig|287.6623.peg.1014.
- Isopentenyldiphosphate + Geranyldiphosphate => PPi + H+ + Farnesyldiphosphate in the cytosol_0. Geranyl-diphosphate:isopentenyl-diphosphate geranyltrans-transferase (EC 2.5.1.10), encoded by unknown genes and fig|287.6623.peg.1014) or fig|287.6623.peg.1014.
- 8 Isopentenyldiphosphate + Farnesyldiphosphate <=> 8 PPi + 8 H+ + Bactoprenyl diphosphate in the cytosol_0. Undecaprenyl diphosphate synthase (EC 2.5.1.31), encoded by fig|287.6623.peg.5113.
- Farnesyldiphosphate + 3 Isopentenyldiphosphate => all-trans-Hexaprenyl diphosphate + 3 PPi + 3 H+ in the cytosol_0. 2E 6E farnesyl diphosphate isopentenyl diphosphate farnesyltranstransferase adding 3 isopentenyl units (EC 2.5.1.83), encoded by unknown gene.
- NADP + 2-C-methyl-D-erythritol4-phosphate <=> NADPH + H+ + 1-deoxy-D-xylulose5-phosphate in the cytosol_0. 1-Deoxy-D-xylulose-5-phosphate isomeroreductase (EC 1.1.1.267), encoded by fig|287.6623.peg.5111.
- NADH + H+ + 1-Hydroxy-2-methyl-2-butenyl 4-diphosphate => H2O + NAD + DMAPP in the cytosol_0. 1-hydroxy-2-methyl-2-(E)-butenyl 4-diphosphate reductase (dmpp) (EC 1.17.1.2), encoded by fig|287.6623.peg.1150.
- ATP + Mevalonic acid <=> ADP + H+ + 5-phosphomevalonate in the cytosol_0. ATP:(R)-mevalonate 5-phosphotransferase (EC 2.7.1.36), encoded by fig|287.6623.peg.3640.
- NADH + H+ + 1-Hydroxy-2-methyl-2-butenyl 4-diphosphate => H2O + NAD + Isopentenyldiphosphate in the cytosol_0. isopentenyl diphosphate NAD oxidoreductase (EC 1.17.1.2), encoded by fig|287.6623.peg.1150.
- CTP + 2-C-methyl-D-erythritol4-phosphate <=> PPi + 4--cytidine5-diphospho-2-C-methyl-D-erythritol in the cytosol_0. CTP: 2-C-Methyl-D-erythritol 4-phosphate cytidylyltransferase (EC 2.7.7.60), encoded by fig|287.6623.peg.5094.
- ATP + 4--cytidine5-diphospho-2-C-methyl-D-erythritol <=> ADP + H+ + 2-phospho-4--cytidine5-diphospho-2-C-methyl-D-erythritol in the cytosol_0. ATP 4 Cytidine 5 diphospho 2 C methyl D erythritol 2 phosphotransferase (EC 2.7.1.148), encoded by fig|287.6623.peg.1028.
- 2-phospho-4--cytidine5-diphospho-2-C-methyl-D-erythritol <=> CMP + 2-C-methyl-D-erythritol2-4-cyclodiphosphate in the cytosol_0. 2 Phospho 4 cytidine 5 diphospho 2 C methyl D erythritol CMP lyase cyclizing (EC 4.6.1.12), encoded by fig|287.6623.peg.5088.
- NADPH + H+ + 1-Hydroxy-2-methyl-2-butenyl 4-diphosphate => H2O + NADP + Isopentenyldiphosphate in the cytosol_0. isopentenyl-diphosphate:NAD(P)+ oxidoreductase (EC 1.17.1.2), encoded by fig|287.6623.peg.1150.